Carbon fixation in photosynthetic organisms in Lactiplantibacillus plantarum
Subsystem of Lactobacillus plantarum strain Lp998 (Tjmoutinho/Lactobacillus), a genome-scale metabolic model of Lactiplantibacillus plantarum. It holds 4 reactions and 7 genes.
The model file names no subsystems; reactions are grouped by the subsystem or pathway that their identifiers have in BiGG, VMH, KEGG or MetaCyc, so a group may be only a fragment of its pathway.

- Sedoheptulose 1,7-bisphosphate ⇌ Glycerone-phosphate + D-Erythrose4-phosphate in the cytosol. Sedoheptulose 1,7-bisphosphate D-glyceraldehyde-3-phosphate-lyase (EC 4.1.2.-, 4.1.2.13), encoded by 1590_._484_._peg_._1040.
- D-fructose-6-phosphate + Glyceraldehyde3-phosphate ⇌ D-Xylulose5-phosphate + D-Erythrose4-phosphate in the cytosol. D-Fructose 6-phosphate:D-glyceraldehyde-3-phosphate glycolaldehyde transferase (EC 2.2.1.1), encoded by 1590_._484_._peg_._1570 or 1590_._484_._peg_._2178 or 1590_._484_._peg_._728.
- H2O + Sedoheptulose 1,7-bisphosphate → Phosphate + Sedoheptulose7-phosphate in the cytosol. Sedoheptulose 1,7-bisphosphate 1-phosphohydrolase (EC 3.1.3.11, 3.1.3.37), encoded by 1590_._484_._peg_._1364.
- Phosphate + D-fructose-6-phosphate → H2O + Acetylphosphate + D-Erythrose4-phosphate in the cytosol. D-fructose-6-phosphate D-erythrose-4-phosphate-lyase (adding phosphate; acetyl-phosphate-forming) (EC 4.1.2.22), encoded by 1590_._484_._peg_._1295 or 1590_._484_._peg_._1582.